Rubisco shunt in Lactiplantibacillus plantarum WCFS1
Subsystem of LPL_RA9 (Devlin-Moyer/macaw), a genome-scale metabolic model of Lactiplantibacillus plantarum WCFS1. It holds 6 reactions and 8 genes.

1. enolase;phosphoglycerate enolase;phosphopyruvate hydratase (2PGADEHYDRAT-RXN), EC 4.2.1.11
   2-phospho-D-glycerate <=> phosphoenolpyruvate + H2O  (system)
   Genes: lp_0792 or lp_1920

2. pyruvate kinase (PEPDEPHOS-RXN), EC 2.7.1.40
   ADP + phosphoenolpyruvate + H+ => ATP + pyruvate  (system)
   Genes: lp_1897

3. transketolase;D-fructose 6-phosphate:D-glyceraldehyde-3-phosphate glycolaldehydetransferase (2TRANSKETO-RXN), EC 2.2.1.1
   D-erythrose 4-phosphate + D-xylulose 5-phosphate <=> beta-D-fructofuranose 6-phosphate + D-glyceraldehyde 3-phosphate  (system)
   Genes: lp_1083 or lp_3135 or lp_3538

4. sedoheptulose-7-phosphate:D-glyceraldehyde-3-phosphate glycoaldehyde transferase;transketolase (1TRANSKETO-RXN), EC 2.2.1.1
   Sedoheptulose7-phosphate + D-glyceraldehyde 3-phosphate <=> ribose-5-phosphate + D-xylulose 5-phosphate  (system)
   Genes: lp_1083 or lp_3135 or lp_3538

5. ribose-5-phosphate isomerase A;ribose 5-phosphate isomerase (RIB5PISOM-RXN), EC 5.3.1.6
   ribose-5-phosphate <=> D-ribulose 5-phosphate  (system)
   Genes: lp_0602

6. ribulose phosphate 3-epimerase;ribulose-phosphate 3-epimerase;pentose-5-phosphate 3-epimerase (RIBULP3EPIM-RXN), EC 5.1.3.1
   D-ribulose 5-phosphate <=> D-xylulose 5-phosphate  (system)
   Genes: lp_1621